AGORA2 Leuconostoc citreum LBAE C11: Reactions with no subsystem
Organism: Leuconostoc citreum LBAE C11
1 reaction.

1. bio1
   0.0030965 10-Formyltetrahydrofolate + 0.0030965 2-Demethylmenaquinone 8 + 0.0030965 5-Methyltetrahydrofolate + 0.0030965 acyl carrier protein + 0.025011 Peptidoglycan polymer (n subunits) + 0.0030965 Adenosylcobalamin + 0.42793 L-alanine + 0.0030965 S-Adenosyl-L-methionine + 0.2467 L-arginine + 0.20083 L-asparagine + 0.20083 L-aspartate + 40.1102 ATP + 0.0030965 calcium(2+) + 0.0030965 Chloride + 0.010648 cardiolipin (tetraoctadecanoyl, n-C18:0) + 0.010648 cardiolipin (14-methyl-hexadecanoyl, anteiso-C17) + 0.010648 cardiolipin (15-methyl-hexadecanoyl, iso-C17) + 0.0030965 CoA + 0.0030965 Co2+ + 0.084104 CTP + 0.0030965 Cu2+ + 0.076147 L-cysteine + 0.019644 dATP + 0.012401 dCTP + 0.012401 dGTP + DNA replication + 0.019644 dTTP + 0.0030965 FAD + 0.0030965 Fe2+ + 0.0030965 Fe3+ + 0.21909 L-glutamine + 0.21909 L-glutamate + 0.50987 Glycine + 0.001806 glycerol teichoic acid (n=45), linked, unsubstituted + 0.001806 glycerol teichoic acid (n=45), linked, D-ala substituted + 0.001806 glycerol teichoic acid (n=45), linked, glucose substituted + 0.0030965 Reduced glutathione + 0.13541 GTP + 35.5403 H2O + 0.079264 L-histidine + 0.2418 L-isoleucine + 0.0030965 potassium + 0.37539 L-leucine + 0.28544 L-lysine + 0.1278 L-methionine + 0.0030965 magnesium + 0.0030965 Mn2+ + 0.0030965 Menaquinone 8 + 0.0030965 NAD+ + 0.0030965 NADP+ + 0.010648 phosphatidylethanolamine (dioctadecanoyl, n-C18:0) + 0.010648 Phosphatidylethanolamine (14-methyl-hexadecanoyl, anteiso-C17) + 0.010648 Phosphatidylethanolamine (15-methyl-hexadecanoyl, iso-C17) + 0.010648 Phosphatidylglycerol (dioctadecanoyl, n-C18:0) + 0.010648 Phosphatidylglycerol (14-methyl-hexadecanoyl, anteiso-C17) + 0.010648 Phosphatidylglycerol (15-methyl-hexadecanoyl, iso-C17) + 0.15452 L-phenylalanine + 0.0030965 Protoheme + 0.18435 L-proline + Protein biosynthesis + 0.0030965 Putrescine + 0.0030965 Pyridoxal 5-phosphate + 0.0030965 Ubiquinone-8 + 0.0030965 Riboflavin + RNA transcription + 0.17946 L-serine + 0.0030965 Siroheme + 0.0030965 sulfate + 0.0030965 Spermidine + 0.001885 minor teichoic acid (acetylgalactosamine glucose phosphate, n=30) + 0.0030965 5,6,7,8-Tetrahydrofolate + 0.0030965 Thiamine diphosphate + 0.21107 L-threonine + 0.047202 L-tryptophan + 0.12068 L-tyrosine + 0.025011 Undecaprenyl diphosphate + 0.090832 UTP + 0.35223 L-valine + 0.0030965 Zinc -> 0.025011 Peptidoglycan polymer (n-1 subunits) + 40 ADP + 0.0030965 apoprotein + Produced biomass + 0.0030965 Cobinamide + 0.0030965 5,6-Dimethylbenzimidazole + 40 H+ + 39.9969 phosphate + 0.48461 Diphosphate  (cytoplasm)